Lactobacillus ruminis DSM 20403 = NBRC 102161 (Tjmoutinho/Lactobacillus): Streptomycin biosynthesis
Organism: Ligilactobacillus ruminis DSM 20403 = NBRC 102161
7 reactions and 9 genes.
The model file names no subsystems; reactions are grouped by the subsystem or pathway that their identifiers have in BiGG, VMH, KEGG or MetaCyc, so a group may be only a fragment of its pathway.

1. dTTP:alpha-D-glucose-1-phosphate thymidylyltransferase, EC 2.7.7.24
   Glucose-1-phosphate + TTP ⇌ PPi + dTDPglucose  (cytosol)
   Genes: 1423798_._3_._peg_._1573

2. dTDPglucose 4,6-hydro-lyase, EC 4.2.1.46
   dTDPglucose → H2O + dTDP-4-oxo-6-deoxy-D-glucose  (cytosol)
   Genes: 1423798_._3_._peg_._1572 or 1423798_._3_._peg_._525

3. dTDP-4-dehydro-6-deoxy-D-glucose 3,5-epimerase, EC 5.1.3.13
   dTDP-4-oxo-6-deoxy-D-glucose ⇌ dTDP-4-oxo-L-rhamnose  (cytosol)
   Genes: 1423798_._3_._peg_._1570

4. dTDP-6-deoxy-L-mannose:NADP+ 4-oxidoreductase, EC 1.1.1.133
   NADP + dTDP-rhamnose ⇌ NADPH + H+ + dTDP-4-oxo-L-rhamnose  (cytosol)
   Genes: 1423798_._3_._peg_._1571 or 1423798_._3_._peg_._1571

5. 1D-myo-Inositol 3-phosphate phosphohydrolase, EC 3.1.3.25
   H2O + Inositol 3-phosphate → Phosphate + L-Inositol  (cytosol)
   Genes: 1423798_._3_._peg_._1168

6. ATP:streptomycin 6-phosphotransferase, EC 2.7.1.72
   ATP + Streptomycin ⇌ ADP + Streptomycin 6-phosphate  (cytosol)
   Genes: 1423798_._3_._peg_._1630 or 1423798_._3_._peg_._752

7. ATP:D-glucose 6-phosphotransferase, EC 2.7.1.1, 2.7.1.2
   ATP + D-Glucose ⇌ ADP + H+ + D-glucose-6-phosphate  (cytosol)
   Genes: 1423798_._3_._peg_._1552